SRR9206191.asm1 (Gibbons-Lab/2021_microbiome_course_data): Galactose metabolism
Organism: an organism or community that the file does not name
5 reactions and 4 genes.
The model file names no subsystems; reactions are grouped by the subsystem or pathway that their identifiers have in BiGG, VMH, KEGG or MetaCyc, so a group may be only a fragment of its pathway.

reaction | equation | compartment | EC | gene rule | PMID
Galactose-6-phosphate isomerase | D-Galactose 6-phosphate <=> D-Tagatose 6-phosphate | cytosol | - | - | -
CT6PT | CTP + D-Tagatose 6-phosphate => CDP + H+ + D-Tagatose 1,6-biphosphate | cytosol | - | k141_32_72 | -
UT6PT | D-Tagatose 6-phosphate + UTP => H+ + D-Tagatose 1,6-biphosphate + UDP | cytosol | - | k141_32_72 | -
Aldose 1-epimerase (galactose) | Beta D-Galactose => D-Galactose | cytosol | 5.1.3.3 | k141_82_171 or k141_94_2 | -
Raffinose galactohydrolase | H2O + Raffinose => D-Galactose + Sucrose | cytosol | 3.2.1.22 | k141_75_43 | -